AGORA2 Enterococcus faecalis B4148: Aminosugar metabolism
Organism: Enterococcus faecalis B4148
12 reactions and 16 genes.

1. N-Acetylglucosamine Kinase (ACGAMK), EC 2.7.1.59
   N-acetyl-D-glucosamine + ATP → N-acetyl-D-glucosamine 6-phosphate(2-) + ADP + proton  (cytosol)

2. N-Acetylglucosamine-6-Phosphate Deacetylase (AGDC), EC 3.5.1.25
   N-acetyl-D-glucosamine 6-phosphate(2-) + Water → Acetate + D-Glucosamine 6-phosphate  (cytosol)
   Genes: SQ9_RS09505 or SQ9_RS17955

3. Glucosamine-6-Phosphate Deaminase (G6PDA), EC 3.5.99.6
   D-Glucosamine 6-phosphate + Water → D-Fructose 6-phosphate + Ammonium  (cytosol)
   Genes: SQ9_RS20310 or SQ9_RS20385

4. Glutamine-Fructose-6-Phosphate Transaminase (GF6PTA), EC 2.6.1.16
   D-Fructose 6-phosphate + L-glutamine → D-Glucosamine 6-phosphate + L-glutamate  (cytosol)
   Genes: 1157401.3.2125.peg

5. N-acetylmannosamine 6-phosphate epimerase (AMANAPEr), EC 5.1.3.9
   N-acetyl-D-mannosamine 6-phosphate(2-) ⇌ N-acetyl-D-glucosamine 6-phosphate(2-)  (cytosol)
   Genes: SQ9_RS05670

6. UDP-N-Acetylglucosamine Diphosphorylase (UAGDP), EC 2.7.7.23
   N-Acetyl-D-glucosamine 1-phosphate + proton + UTP → Diphosphate + UDP-N-acetyl-alpha-D-glucosamine(2-)  (cytosol)
   Genes: 1157401.3.100_5_4.peg

7. UDP-N-acetylglucosamine 2-epimerase (UAG2E), EC 5.1.3.14
   UDP-N-acetyl-alpha-D-glucosamine(2-) ⇌ UDP-N-acetyl-D-mannosamine  (cytosol)
   Genes: SQ9_RS17025

8. beta-1,4-N-acetylmannosaminyltransferase (UACMAMAT), EC 2.4.1.187
   UDP-N-acetyl-D-mannosamine + Undecaprenyl diphospho N-acetyl-glucosamine ⇌ N-Acetyl-beta-D-mannosaminyl-1,4-N-acetyl-D- glucosaminyldiphosphoundecaprenol + proton + UDP  (cytosol)
   Genes: SQ9_RS08815

9. UDP-N-acetyl-D-glucosamine 2-epimerase (Hydrolysis) (UAG2EMA), EC 3.2.1.183, 5.1.3.14, 5.1.3.7
   Water + UDP-N-acetyl-alpha-D-glucosamine(2-) ⇌ N-acetyl-D-mannosamine + proton + UDP  (cytosol)
   Genes: SQ9_RS17025

10. UDP-N-Acetylglucosamine 4-Epimerase (UAG4E), EC 5.1.3.7
   UDP-N-acetyl-alpha-D-glucosamine(2-) ⇌ UDP-N-acetyl-D-galactosamine(2-)  (cytosol)
   Genes: SQ9_RS13600 or SQ9_RS16340 or SQ9_RS06205 or SQ9_RS08310

11. UDP-N-acetylglucosamine 1-carboxyvinyltransferase (EC 2.5.1.7) (UAGCVT_r)
   Phosphoenolpyruvate + UDP-N-acetyl-alpha-D-glucosamine(2-) ⇌ hydrogenphosphate + UDP-N-acetyl-3-O-(1-carboxyvinyl)-D-glucosamine  (cytosol)
   Genes: SQ9_RS08795 or SQ9_RS15280

12. UDPgalactopyranose mutase (UDPGALM), EC 5.4.99.9
   UDP-D-galactose(2-) → UDP-D-galacto-1,4-furanose  (cytosol)
   Genes: SQ9_RS14885

Genes: SQ9_RS09505, SQ9_RS17955, SQ9_RS05670, SQ9_RS20310, SQ9_RS20385, 1157401.3.2125.peg, SQ9_RS08815, SQ9_RS17025, SQ9_RS13600, SQ9_RS16340, SQ9_RS06205, SQ9_RS08310, SQ9_RS08795, SQ9_RS15280, 1157401.3.100_5_4.peg, SQ9_RS14885